Glycolysis/gluconeogenesis in Staphylococcus epidermidis NIHLM037
Subsystem of AGORA2 Staphylococcus epidermidis NIHLM037, a genome-scale metabolic model of Staphylococcus epidermidis NIHLM037, version 2.01. It holds 31 reactions and 58 genes.

1. alcohol dehydrogenase (ethanol) (ALCD2x), EC 1.1.1.1, 1.1.1.71
   Ethanol + Nicotinamide adenine dinucleotide <-> Acetaldehyde + proton + Nicotinamide adenine dinucleotide - reduced  (cytosol)
   Genes: (HMPREF9984_RS07665 or HMPREF9984_RS01025 or WP_002491060.1 or WP_002499387.1 or WP_002491563.1 or HMPREF9984_RS09035) or (HMPREF9984_RS01025 or HMPREF9984_RS07665 or WP_002499387.1 or WP_002491060.1 or HMPREF9984_RS09035 or WP_002491563.1)

2. Aldehyde Dehydrogenase (Acetaldehyde, NAD) (ALDD2x), EC 1.2.1.3, 1.2.1.5
   Acetaldehyde + Water + Nicotinamide adenine dinucleotide -> Acetate + 2 proton + Nicotinamide adenine dinucleotide - reduced  (cytosol)
   Genes: WP_002447113.1 or WP_002475608.1 or HMPREF9984_RS03510 or HMPREF9984_RS02035 or WP_002475465.1 or WP_002491076.1

3. Acetyl Coenzyme A Synthetase (ACS), EC 6.2.1.1
   Acetate + ATP + Coenzyme A -> Acetyl-CoA + AMP + Diphosphate  (cytosol)

4. pyruvate dehydrogenase (dihydrolipoamide) reversible (PDHbr), EC 2.3.1.12
   S-Acetyldihydrolipoamide + Coenzyme A <-> Acetyl-CoA + dihydrolipoamide  (cytosol)
   Genes: HMPREF9984_RS08470 or HMPREF9984_RS03135

5. pyruvate dehydrogenase (dihydrolipoamide dehydrogenase) (PDHc), EC 1.8.1.4
   dihydrolipoamide + Nicotinamide adenine dinucleotide -> proton + lipoamide + Nicotinamide adenine dinucleotide - reduced  (cytosol)
   Genes: HMPREF9984_RS06475 or WP_002491454.1 or HMPREF9984_RS08475 or HMPREF9984_RS03120 or HMPREF9984_RS01075

6. Thiamin diphosphate carboxylase (THMPPC)
   Acetaldehyde + Thiamine diphosphate <-> Hydroxy ethyl Thiamin diphosphate  (cytosol)
   Genes: (WP_002499479.1 or HMPREF9984_RS04770) or (WP_002499479.1 or HMPREF9984_RS04770)

7. aldehyde dehydrogenase D glyceraldehyde NAD (ALDD8x)
   D-Glyceraldehyde + Water + Nicotinamide adenine dinucleotide -> D-glycerate + 2 proton + Nicotinamide adenine dinucleotide - reduced  (cytosol)
   Genes: WP_002475465.1 or WP_002491076.1 or HMPREF9984_RS02035 or HMPREF9984_RS03510 or WP_002475608.1 or WP_002447113.1

8. Enolase (ENO), EC 4.2.1.11
   D-Glycerate 2-phosphate <-> Water + Phosphoenolpyruvate  (cytosol)
   Genes: 979210.3.877_3.peg

9. Pyruvate Kinase (PYK), EC 2.7.1.40
   ADP + proton + Phosphoenolpyruvate -> ATP + Pyruvate  (cytosol)
   Genes: 979210.3.1200_36.peg

10. L-Lactate Dehydrogenase (LDH_L), EC 1.1.1.27
   L-lactate + Nicotinamide adenine dinucleotide <-> proton + Nicotinamide adenine dinucleotide - reduced + Pyruvate  (cytosol)
   Genes: (WP_002490879.1 or HMPREF9984_RS04520) or (HMPREF9984_RS04520 or WP_002490879.1)

11. Pyruvate,phosphate dikinase. (PPDK), EC 2.7.9.1
   ATP + hydrogenphosphate + Pyruvate -> AMP + proton + Phosphoenolpyruvate + Diphosphate  (cytosol)
   Genes: WP_002499483.1 or HMPREF9984_RS04575

12. fructose-1-phosphate kinase (FRUK), EC 2.7.1.56
   ATP + D-Fructose 1-phosphate -> ADP + D-Fructose 1,6-bisphosphate + proton  (cytosol)
   Genes: (HMPREF9984_RS10315 or WP_002491566.1) and (WP_002491482.1 or HMPREF9984_RS09180)

13. Fructose-Bisphosphate Aldolase (FBA), EC 4.1.2.13
   D-Fructose 1,6-bisphosphate <-> Dihydroxyacetone phosphate + Glyceraldehyde 3-phosphate  (cytosol)
   Genes: 979210.3.1420_4.peg or 979210.3.1944_5.peg

14. Triose-Phosphate Isomerase (TPI), EC 5.3.1.1
   Dihydroxyacetone phosphate <-> Glyceraldehyde 3-phosphate  (cytosol)
   Genes: 979210.3.879_45.peg

15. Glyceraldehyde-3-Phosphate Dehydrogenase (GAPD), EC 1.2.1.12, 1.2.1.59
   Glyceraldehyde 3-phosphate + Nicotinamide adenine dinucleotide + hydrogenphosphate <-> 3-Phospho-D-glyceroyl phosphate + proton + Nicotinamide adenine dinucleotide - reduced  (cytosol)

16. Acylphosphatase (ACYP), EC 3.6.1.7
   3-Phospho-D-glyceroyl phosphate + Water -> 3-Phospho-D-glycerate + proton + hydrogenphosphate  (cytosol)
   Genes: HMPREF9984_RS06990

17. Phosphoglycerate Kinase (PGK), EC 2.7.2.3
   3-Phospho-D-glycerate + ATP <-> 3-Phospho-D-glyceroyl phosphate + ADP  (cytosol)
   Genes: 979210.3.880_30.peg

18. Diphosphoglyceromutase (DPGM), EC 5.4.2.4
   3-Phospho-D-glyceroyl phosphate <-> 2,3-bisphosphonato-D-glycerate(5-) + proton  (cytosol)
   Genes: HMPREF9984_RS02685

19. D-Glyceraldehyde-3-phosphate:NADP+ oxidoreductase(phosphorylating) (GAPD_NADP), EC 1.2.1.13, 1.2.1.59
   Glyceraldehyde 3-phosphate + Nicotinamide adenine dinucleotide phosphate + hydrogenphosphate <-> 3-Phospho-D-glyceroyl phosphate + proton + Nicotinamide adenine dinucleotide phosphate - reduced  (cytosol)
   Genes: 979210.3.1189_15.peg or 979210.3.1643_12.peg

20. Phosphoglycerate Mutase (PGM), EC 5.4.2.1, 5.4.2.11, 5.4.2.12
   D-Glycerate 2-phosphate <-> 3-Phospho-D-glycerate  (cytosol)
   Genes: 979210.3.723_33.peg or 979210.3.878_34.peg

21. Fructose-Bisphosphatase (FBP), EC 3.1.3.11
   D-Fructose 1,6-bisphosphate + Water -> D-Fructose 6-phosphate + hydrogenphosphate  (cytosol)
   Genes: 979210.3.1830_9.peg

22. beta-D-Glucose 6-phosphate ketol-isomerase (G6PI3), EC 5.3.1.9
   beta-D-glucose 6-phosphate <-> D-Fructose 6-phosphate  (cytosol)
   Genes: EQW00_RS09345 [WP_001831993.1] or HMPREF9984_RS10915

23. Phosphofructokinase (PFK), EC 2.7.1.11
   ATP + D-Fructose 6-phosphate -> ADP + D-Fructose 1,6-bisphosphate + proton  (cytosol)
   Genes: 979210.3.1201_22.peg

24. Glucose-6-Phosphate Isomerase (PGI), EC 5.3.1.9
   D-Glucose 6-phosphate <-> D-Fructose 6-phosphate  (cytosol)
   Genes: 979210.3.129_27.peg

25. aldose 1-epimerase (glucose), reversible (GALM1r), EC 5.1.3.3
   beta D-glucose <-> D-glucose  (cytosol)
   Genes: HMPREF9984_RS10180

26. Hexokinase (D-Glucose:ATP) (HEX1), EC 2.7.1.1, 2.7.1.2
   ATP + D-glucose -> ADP + D-Glucose 6-phosphate + proton  (cytosol)
   Genes: HMPREF9984_RS06325 or WP_002446536.1

27. alpha-D-Glucose 6-phosphate ketol-isomerase (G6PI), EC 5.3.1.9
   D-Glucose 6-phosphate <-> beta-D-glucose 6-phosphate  (cytosol)
   Genes: EQW00_RS09345 [WP_001831993.1] or HMPREF9984_RS10915

28. Phosphoglucomutase (PGMT), EC 5.4.2.2, 5.4.2.5, 5.4.2.8
   D-Glucose 1-phosphate <-> D-Glucose 6-phosphate  (cytosol)
   Genes: WP_002491080.1

29. ATPD-glucose 6-phosphotransferase (HEXb), EC 2.7.1.1
   ATP + beta D-glucose -> ADP + beta-D-glucose 6-phosphate + proton  (cytosol)
   Genes: HMPREF9984_RS06325 or WP_002446536.1

30. 3-Phospho-D-erythronate hydro-lyase (PEHL)
   3-Phospho-D-erythronate <-> Water + Phosphoenol-4-deoxy-3-tetrulosonate  (cytosol)
   Genes: HMPREF9984_RS05240 or WP_002491807.1

31. Phosphofructokinase (PFK_2), EC 2.7.1.11
   ATP + D-Tagatose 6-phosphate -> ADP + proton + D-Tagatose 1,6-biphosphate  (cytosol)
   Genes: ((HMPREF9984_RS09180 or WP_002491482.1) and (WP_002491566.1 or HMPREF9984_RS10315)) or (WP_002446661.1 or HMPREF9984_RS05640) or (HMPREF9984_RS01605 or WP_002456016.1 or HMPREF9984_RS01610) or WP_002490930.1

Genes: HMPREF9984_RS06990, HMPREF9984_RS07665, HMPREF9984_RS01025, WP_002491060.1, WP_002499387.1, WP_002491563.1, HMPREF9984_RS09035, WP_002447113.1, WP_002475608.1, HMPREF9984_RS03510, HMPREF9984_RS02035, WP_002475465.1, WP_002491076.1, HMPREF9984_RS02685, 979210.3.877_3.peg, 979210.3.1420_4.peg, 979210.3.1944_5.peg, 979210.3.1830_9.peg, HMPREF9984_RS10315, WP_002491566.1, WP_002491482.1, HMPREF9984_RS09180, EQW00_RS09345, HMPREF9984_RS10915, HMPREF9984_RS10180, 979210.3.1189_15.peg, 979210.3.1643_12.peg, HMPREF9984_RS06325, WP_002446536.1, WP_002490879.1, HMPREF9984_RS04520, HMPREF9984_RS08470, HMPREF9984_RS03135, HMPREF9984_RS06475, WP_002491454.1, HMPREF9984_RS08475, HMPREF9984_RS03120, HMPREF9984_RS01075, HMPREF9984_RS05240, WP_002491807.1, 979210.3.1201_22.peg, WP_002446661.1, HMPREF9984_RS05640, HMPREF9984_RS01605, WP_002456016.1, HMPREF9984_RS01610, WP_002490930.1, 979210.3.129_27.peg, 979210.3.880_30.peg, 979210.3.723_33.peg, 979210.3.878_34.peg, WP_002491080.1, WP_002499483.1, HMPREF9984_RS04575, 979210.3.1200_36.peg, WP_002499479.1, HMPREF9984_RS04770, 979210.3.879_45.peg